A KEGG organism pathway
Organism: Glarea lozoyensis (Eukaryotes > Fungi > Ascomycetes > Leotiomycetes) (part 3 of 3)
Derived from the reference map by orthology, which does not show that the pathway is active here.

## Further reactions
  ADP <=> ATP. ATP + NDP <=> ADP + Nucleoside triphosphate (R00331, EC 2.7.4.6). Catalysed by nucleoside-diphosphate kinase: GLAREA_06526.
  L-Ornithine <=> L-Glutamate 5-semialdehyde. L-Ornithine + 2-Oxoglutarate <=> L-Glutamate 5-semialdehyde + L-Glutamate (R00667, EC 2.6.1.13). Catalysed by ornithine--oxo-acid transaminase: GLAREA_05841.
  L-Glutamate 5-semialdehyde <=> L-Glutamyl 5-phosphate. L-Glutamate 5-semialdehyde + Orthophosphate + NADP+ <=> L-Glutamyl 5-phosphate + NADPH + H+ (R03313, EC 1.2.1.41). Catalysed by glutamate-5-semialdehyde dehydrogenase: GLAREA_10594.
  N-Acetyl-L-glutamate 5-semialdehyde <=> N-Acetyl-L-glutamate 5-phosphate. N-Acetyl-L-glutamate 5-semialdehyde + Orthophosphate + NADP+ <=> N-Acetyl-L-glutamate 5-phosphate + NADPH + H+ (R03443, EC 1.2.1.38). Catalysed by N-acetyl-gamma-glutamyl-phosphate reductase / acetylglutamate kinase: GLAREA_02602.
  L-Ornithine <=> Putrescine. L-Ornithine <=> Putrescine + CO2 (R00670, EC 4.1.1.17). Catalysed by ornithine decarboxylase: GLAREA_07470.
  N-Methylputrescine <=> 1-Methylpyrrolinium. N-Methylputrescine + Oxygen + H+ <=> 1-Methylpyrrolinium + Hydrogen peroxide + Ammonia (R04027, EC 1.4.3.21). Catalysed by primary-amine oxidase: GLAREA_01771, GLAREA_05960, GLAREA_09118, GLAREA_09990, GLAREA_12375.
  S-Adenosylmethioninamine + Putrescine <=> Spermidine. S-Adenosylmethioninamine + Putrescine <=> 5'-Methylthioadenosine + Spermidine (R01920, EC 2.5.1.16). Catalysed by spermidine synthase: GLAREA_00520.
  sn-Glycerol 3-phosphate <=> Glycerone phosphate. sn-Glycerol 3-phosphate + NAD+ <=> Glycerone phosphate + NADH + H+ (R00842, EC 1.1.1.8). Catalysed by glycerol-3-phosphate dehydrogenase (NAD+): GLAREA_04862.
  sn-Glycerol 3-phosphate <=> Glycerone phosphate. sn-Glycerol 3-phosphate + FAD <=> Glycerone phosphate + FADH2 (R00848, EC 1.1.5.3). Catalysed by glycerol-3-phosphate dehydrogenase: GLAREA_05251.
  sn-Glycerol 3-phosphate <=> 1-Acyl-sn-glycerol 3-phosphate. sn-Glycerol 3-phosphate + Acyl-CoA <=> 1-Acyl-sn-glycerol 3-phosphate + CoA (R00851, EC 2.3.1.15). Catalysed by glycerol-3-phosphate O-acyltransferase / dihydroxyacetone phosphate acyltransferase: GLAREA_07002.
  D-Ribulose 5-phosphate <=> D-Xylulose 5-phosphate (R01529, EC 5.1.3.1). Catalysed by ribulose-phosphate 3-epimerase: GLAREA_05687.
  4-Hydroxy-3-polyprenylbenzoate <=> 3,4-Dihydroxy-5-polyprenylbenzoate. 4-Hydroxy-3-polyprenylbenzoate + 2 Reduced [2Fe-2S] ferredoxin + Oxygen + 2 H+ <=> 3,4-Dihydroxy-5-polyprenylbenzoate + 2 Oxidized [2Fe-2S] ferredoxin + H2O (R08770, EC 1.14.15.45). Catalysed by 4-hydroxy-3-polyprenylbenzoate 5-hydroxylase / 2-methoxy-6-polyprenylphenol 4-hydroxylase: GLAREA_00812.
  3,4-Dihydroxy-5-polyprenylbenzoate <=> 3-Methoxy-4-hydroxy-5-polyprenylbenzoate. 3,4-Dihydroxy-5-polyprenylbenzoate + S-Adenosyl-L-methionine <=> 3-Methoxy-4-hydroxy-5-polyprenylbenzoate + S-Adenosyl-L-homocysteine (R08771, EC 2.1.1.114). Catalysed by polyprenyldihydroxybenzoate methyltransferase / 3-demethylubiquinol 3-O-methyltransferase: GLAREA_04560.
  3-Methoxy-4-hydroxy-5-polyprenylbenzoate <=> 2-Polyprenyl-6-methoxyphenol. 3-Methoxy-4-hydroxy-5-polyprenylbenzoate <=> 2-Polyprenyl-6-methoxyphenol + CO2 (R08772, EC 4.1.1.130). Catalysed by 4-hydroxy-3-methoxy-5-polyprenylbenzoate decarboxylase: GLAREA_07304.
  2-Polyprenyl-6-methoxyphenol <=> 2-Polyprenyl-6-methoxy-1,4-benzoquinone. 2-Polyprenyl-6-methoxyphenol + Oxygen <=> 2-Polyprenyl-6-methoxy-1,4-benzoquinone + H2O (R08773, EC 1.14.13.-). Catalysed by 4-hydroxy-3-polyprenylbenzoate 5-hydroxylase / 2-methoxy-6-polyprenylphenol 4-hydroxylase: GLAREA_00812.
  2-Polyprenyl-6-methoxy-1,4-benzoquinone <=> 2-Polyprenyl-3-methyl-6-methoxy-1,4-benzoquinone. 2-Polyprenyl-6-methoxy-1,4-benzoquinone + S-Adenosyl-L-methionine <=> 2-Polyprenyl-3-methyl-6-methoxy-1,4-benzoquinone + S-Adenosyl-L-homocysteine (R08774). Catalysed by 2-methoxy-6-polyprenyl-1,4-benzoquinol methylase: GLAREA_01403.
  2-Polyprenyl-3-methyl-5-hydroxy-6-methoxy-1,4-benzoquinone <=> Ubiquinone. 2-Polyprenyl-3-methyl-5-hydroxy-6-methoxy-1,4-benzoquinone + S-Adenosyl-L-methionine <=> Ubiquinone + S-Adenosyl-L-homocysteine (R08781, EC 2.1.1.64). Catalysed by polyprenyldihydroxybenzoate methyltransferase / 3-demethylubiquinol 3-O-methyltransferase: GLAREA_04560.
  2-Polyprenyl-3-methyl-6-methoxy-1,4-benzoquinone <=> 2-Polyprenyl-3-methyl-5-hydroxy-6-methoxy-1,4-benzoquinone. 2-Polyprenyl-3-methyl-6-methoxy-1,4-benzoquinone + NADH + Oxygen <=> 2-Polyprenyl-3-methyl-5-hydroxy-6-methoxy-1,4-benzoquinone + NAD+ + H2O (R13408, EC 1.14.13.253). Catalysed by 3-demethoxyubiquinone 3-hydroxylase (NADH): GLAREA_09708.
  D-Fructose 6-phosphate <=> D-Fructose 1,6-bisphosphate. ATP + D-Fructose 6-phosphate <=> ADP + D-Fructose 1,6-bisphosphate (R00756, EC 2.7.1.11). Catalysed by 6-phosphofructokinase 1: GLAREA_02833.
  D-Fructose 1,6-bisphosphate <=> Glycerone phosphate + D-Glyceraldehyde 3-phosphate (R01068, EC 4.1.2.13). Catalysed by fructose-bisphosphate aldolase, class II: GLAREA_06008, GLAREA_11810.
  D-Glyceraldehyde 3-phosphate <=> Glycerone phosphate (R01015, EC 5.3.1.1). Catalysed by triosephosphate isomerase (TIM): GLAREA_03084, GLAREA_04131.
  D-Glyceraldehyde 3-phosphate <=> 3-Phospho-D-glyceroyl phosphate. D-Glyceraldehyde 3-phosphate + Orthophosphate + NAD+ <=> 3-Phospho-D-glyceroyl phosphate + NADH + H+ (R01061, EC 1.2.1.12). Catalysed by glyceraldehyde 3-phosphate dehydrogenase (phosphorylating): GLAREA_03012.
  D-Glyceraldehyde 3-phosphate + D-Fructose 6-phosphate <=> D-Erythrose 4-phosphate + D-Xylulose 5-phosphate. D-Fructose 6-phosphate + D-Glyceraldehyde 3-phosphate <=> D-Erythrose 4-phosphate + D-Xylulose 5-phosphate (R01067, EC 2.2.1.1). Catalysed by transketolase: GLAREA_03374.
  D-Glyceraldehyde 3-phosphate + Sedoheptulose 7-phosphate <=> D-Xylulose 5-phosphate + D-Ribose 5-phosphate. Sedoheptulose 7-phosphate + D-Glyceraldehyde 3-phosphate <=> D-Ribose 5-phosphate + D-Xylulose 5-phosphate (R01641, EC 2.2.1.1). Catalysed by transketolase: GLAREA_03374.
  D-Ribose 5-phosphate <=> 5-Phospho-alpha-D-ribose 1-diphosphate. ATP + D-Ribose 5-phosphate <=> AMP + 5-Phospho-alpha-D-ribose 1-diphosphate (R01049, EC 2.7.6.1). Catalysed by ribose-phosphate pyrophosphokinase: GLAREA_00561, GLAREA_03533, GLAREA_11533.
  D-Ribose 5-phosphate <=> D-Ribulose 5-phosphate (R01056, EC 5.3.1.6). Catalysed by ribose 5-phosphate isomerase A: GLAREA_09585; ribose 5-phosphate isomerase B: GLAREA_04132.
  D-Glyceraldehyde 3-phosphate + Sedoheptulose 7-phosphate <=> D-Erythrose 4-phosphate + D-Fructose 6-phosphate. Sedoheptulose 7-phosphate + D-Glyceraldehyde 3-phosphate <=> D-Erythrose 4-phosphate + D-Fructose 6-phosphate (R08575, EC 2.2.1.2). Catalysed by transaldolase: GLAREA_00599.
  D-Fructose 6-phosphate <=> D-Fructose 1,6-bisphosphate. D-Fructose 1,6-bisphosphate + H2O <=> D-Fructose 6-phosphate + Orthophosphate (R00762, EC 3.1.3.11). Catalysed by fructose-1,6-bisphosphatase I: GLAREA_05945.
  L-2-Aminoadipate <=> 2-Oxoadipate. L-2-Aminoadipate + 2-Oxoglutarate <=> 2-Oxoadipate + L-Glutamate (R01939, EC 2.6.1.39). Catalysed by aromatic amino acid aminotransferase I / 2-aminoadipate transaminase: GLAREA_00731.
  2-Oxoadipate <=> Glutaryl-CoA. 2-Oxoadipate + CoA + NAD+ <=> Glutaryl-CoA + CO2 + NADH + H+ (R01933, EC 1.2.1.-). Catalysed by dihydrolipoyl dehydrogenase: GLAREA_12425; 2-oxoglutarate dehydrogenase E2 component (dihydrolipoamide succinyltransferase): GLAREA_10242.
  Glutaryl-CoA <=> Crotonoyl-CoA. Glutaryl-CoA + Electron-transferring flavoprotein <=> Crotonoyl-CoA + Reduced electron-transferring flavoprotein + CO2 (R02488, EC 1.3.8.6). Catalysed by glutaryl-CoA dehydrogenase: GLAREA_05338.
  L-2-Aminoadipate <=> L-2-Aminoadipate adenylate. L-2-Aminoadipate + ATP <=> L-2-Aminoadipate adenylate + Diphosphate (R03098, EC 1.2.1.95). Catalysed by L-2-aminoadipate reductase: GLAREA_03383.
  L-2-Aminoadipate adenylate <=> alpha-Aminoadipoyl-S-acyl enzyme. L-2-Aminoadipate adenylate + Holo-Lys2 <=> alpha-Aminoadipoyl-S-acyl enzyme + AMP (R04863, EC 1.2.1.95). Catalysed by L-2-aminoadipate reductase: GLAREA_03383.
  alpha-Aminoadipoyl-S-acyl enzyme <=> L-2-Aminoadipate 6-semialdehyde. alpha-Aminoadipoyl-S-acyl enzyme + NADPH + H+ <=> L-2-Aminoadipate 6-semialdehyde + Holo-Lys2 + NADP+ (R04390, EC 1.2.1.95). Catalysed by L-2-aminoadipate reductase: GLAREA_03383.
  N6-(L-1,3-Dicarboxypropyl)-L-lysine <=> L-Lysine. N6-(L-1,3-Dicarboxypropyl)-L-lysine + NAD+ + H2O <=> L-Lysine + 2-Oxoglutarate + NADH + H+ (R00715, EC 1.5.1.7). Catalysed by saccharopine dehydrogenase (NAD+, L-lysine forming): GLAREA_10832.
  L-2-Aminoadipate 6-semialdehyde <=> N6-(L-1,3-Dicarboxypropyl)-L-lysine. N6-(L-1,3-Dicarboxypropyl)-L-lysine + NADP+ + H2O <=> L-Glutamate + L-2-Aminoadipate 6-semialdehyde + NADPH + H+ (R02315, EC 1.5.1.10). Catalysed by saccharopine dehydrogenase (NADP+, L-glutamate forming): GLAREA_00865, GLAREA_05240.
  Cephalosporin C <=> (7R)-7-(5-Carboxy-5-oxopentanoyl)aminocephalosporinate. Cephalosporin C + H2O + Oxygen <=> (7R)-7-(5-Carboxy-5-oxopentanoyl)aminocephalosporinate + Ammonia + Hydrogen peroxide (R07400, EC 1.4.3.3). Catalysed by D-amino-acid oxidase: GLAREA_00037, GLAREA_09629, GLAREA_09933, GLAREA_12736.
  S-Adenosyl-L-methionine <=> S-Adenosylmethioninamine. S-Adenosyl-L-methionine + H+ <=> S-Adenosylmethioninamine + CO2 (R00178, EC 4.1.1.50). Catalysed by S-adenosylmethionine decarboxylase: GLAREA_04729.
  L-Arginine <=> Urea + L-Ornithine. L-Arginine + H2O <=> L-Ornithine + Urea (R00551, EC 3.5.3.1). Catalysed by arginase: GLAREA_05016.
  Prephenate <=> 3-(4-Hydroxyphenyl)pyruvate. Prephenate + NADP+ <=> 3-(4-Hydroxyphenyl)pyruvate + CO2 + NADPH + H+ (R01730, EC 1.3.1.13). Catalysed by prephenate dehydrogenase (NADP+): GLAREA_06907.
  Isocitrate <=> 2-Oxoglutarate. Isocitrate + NAD+ <=> 2-Oxoglutarate + CO2 + NADH + H+ (R00709, EC 1.1.1.41). Catalysed by isocitrate dehydrogenase (NAD+): GLAREA_04844, GLAREA_12605.
  Isocitrate <=> Oxalosuccinate. Isocitrate + NADP+ <=> Oxalosuccinate + NADPH + H+ (R01899, EC 1.1.1.42). Catalysed by isocitrate dehydrogenase: GLAREA_09680.
  Oxalosuccinate <=> 2-Oxoglutarate. Oxalosuccinate <=> 2-Oxoglutarate + CO2 (R00268, EC 1.1.1.42). Catalysed by isocitrate dehydrogenase: GLAREA_09680.
  (S)-Malate <=> Fumarate. (S)-Malate <=> Fumarate + H2O (R01082, EC 4.2.1.2). Catalysed by fumarate hydratase, class II: GLAREA_01626.
  D-Glucose 1-phosphate <=> ADP-glucose. ADP-glucose + H2O <=> AMP + D-Glucose 1-phosphate (R00951, EC 3.6.1.21). Catalysed by ADP-sugar diphosphatase: GLAREA_02824, GLAREA_03588.
  D-Glucose 1-phosphate <=> alpha-D-Glucose 6-phosphate (R00959, EC 5.4.2.2). Catalysed by phosphoglucomutase: GLAREA_11476.
  alpha-D-Glucose 6-phosphate <=> beta-D-Glucose 6-phosphate (R02739, EC 5.1.3.15, 5.3.1.9). Catalysed by glucose-6-phosphate 1-epimerase: GLAREA_13044; glucose-6-phosphate isomerase: GLAREA_12579.
  beta-D-Glucose 6-phosphate <=> D-Glucono-1,5-lactone 6-phosphate. beta-D-Glucose 6-phosphate + NADP+ <=> D-Glucono-1,5-lactone 6-phosphate + NADPH + H+ (R02736, EC 1.1.1.363, 1.1.1.49). Catalysed by glucose-6-phosphate 1-dehydrogenase: GLAREA_00837.
  D-Glucono-1,5-lactone 6-phosphate <=> 6-Phospho-D-gluconate. D-Glucono-1,5-lactone 6-phosphate + H2O <=> 6-Phospho-D-gluconate (R02035, EC 3.1.1.31). Catalysed by 6-phosphogluconolactonase: GLAREA_09254.
  6-Phospho-D-gluconate <=> D-Ribulose 5-phosphate. 6-Phospho-D-gluconate + NADP+ <=> D-Ribulose 5-phosphate + CO2 + NADPH + H+ (R01528, EC 1.1.1.44). Catalysed by 6-phosphogluconate dehydrogenase: GLAREA_02112, GLAREA_03380.
  6-Phospho-D-gluconate <=> D-Ribulose 5-phosphate. 6-Phospho-D-gluconate + NAD+ <=> D-Ribulose 5-phosphate + CO2 + NADH + H+ (R10221, EC 1.1.1.343). Catalysed by 6-phosphogluconate dehydrogenase: GLAREA_02112, GLAREA_03380.
  beta-D-Glucose 6-phosphate <=> D-Glucono-1,5-lactone 6-phosphate. beta-D-Glucose 6-phosphate + NAD+ <=> D-Glucono-1,5-lactone 6-phosphate + NADH + H+ (R10907, EC 1.1.1.363). Catalysed by glucose-6-phosphate 1-dehydrogenase: GLAREA_00837.
  alpha-D-Glucose 6-phosphate <=> beta-D-Fructose 6-phosphate (R02740, EC 5.3.1.9). Catalysed by glucose-6-phosphate isomerase: GLAREA_12579.
  alpha-D-Glucose 6-phosphate <=> D-Fructose 6-phosphate (R13199, EC 5.3.1.9). Catalysed by glucose-6-phosphate isomerase: GLAREA_12579.
  D-Glucose 1-phosphate <=> D-Glucose 6-phosphate (R08639, EC 5.4.2.2). Catalysed by phosphoglucomutase: GLAREA_11476.
  D-Glucose 6-phosphate <=> D-Glucose. ATP + D-Glucose <=> ADP + D-Glucose 6-phosphate (R00299, EC 2.7.1.1). Catalysed by hexokinase: GLAREA_00039, GLAREA_02282, GLAREA_02311, GLAREA_02375.
  D-Glucono-1,5-lactone <=> D-Gluconic acid. D-Glucono-1,5-lactone + H2O <=> D-Gluconic acid (R01519, EC 3.1.1.17). Catalysed by gluconolactonase: GLAREA_09440.
  D-Gluconic acid <=> 6-Phospho-D-gluconate. ATP + D-Gluconic acid <=> ADP + 6-Phospho-D-gluconate (R01737, EC 2.7.1.12). Catalysed by gluconokinase: GLAREA_12337.
  D-Glucose 6-phosphate <=> D-Fructose 6-phosphate (R00771, EC 5.3.1.9). Catalysed by glucose-6-phosphate isomerase: GLAREA_12579.
  D-Glucose 6-phosphate <=> 1D-myo-Inositol 3-phosphate (R07324, EC 5.5.1.4). Catalysed by myo-inositol-1-phosphate synthase: GLAREA_03265.
  1D-myo-Inositol 3-phosphate <=> myo-Inositol. 1D-myo-Inositol 3-phosphate + H2O <=> myo-Inositol + Orthophosphate (R01187, EC 3.1.3.25). Catalysed by myo-inositol-1(or 4)-monophosphatase: GLAREA_07982, GLAREA_11528.
  Starch <=> D-Glucose 1-phosphate. Starch + Orthophosphate <=> Amylose + D-Glucose 1-phosphate (R02111, EC 2.4.1.1). Catalysed by glycogen phosphorylase: GLAREA_04042; glycogen debranching enzyme: GLAREA_04863.
  Starch <=> Maltose + Dextrin. Starch <=> Dextrin + Maltose (R02112, EC 3.2.1.1). Catalysed by alpha-amylase: GLAREA_02986, GLAREA_06534.
  Maltodextrin <=> Maltose. Maltodextrin + H2O <=> Maltose (R11262, EC 3.2.1.1). Catalysed by alpha-amylase: GLAREA_02986, GLAREA_06534.
  alpha,alpha-Trehalose <=> D-Glucose. alpha,alpha-Trehalose + H2O <=> 2 D-Glucose (R00010, EC 3.2.1.28). Catalysed by alpha,alpha-trehalase: GLAREA_09663; alpha,alpha-trehalase: GLAREA_04575.
  L-Homoserine <=> O-Succinyl-L-homoserine. Succinyl-CoA + L-Homoserine <=> CoA + O-Succinyl-L-homoserine (R01777, EC 2.3.1.46). Catalysed by homoserine O-acetyltransferase/O-succinyltransferase: GLAREA_11781.
  O-Succinyl-L-homoserine <=> Succinate + L-Cystathionine. O-Succinyl-L-homoserine + L-Cysteine <=> L-Cystathionine + Succinate (R03260, EC 2.5.1.48). Catalysed by cystathionine gamma-synthase: GLAREA_02912, GLAREA_04631, GLAREA_05111, GLAREA_12201.
  Succinate <=> Succinyl-CoA. GTP + Succinate + CoA <=> GDP + Orthophosphate + Succinyl-CoA (R00432, EC 6.2.1.4). Catalysed by succinyl-CoA synthetase alpha subunit: GLAREA_01791, GLAREA_02795; succinyl-CoA synthetase beta subunit: GLAREA_03068.
  Succinate <=> Succinyl-CoA. ITP + Succinate + CoA <=> IDP + Orthophosphate + Succinyl-CoA (R00727, EC 6.2.1.4). Catalysed by succinyl-CoA synthetase alpha subunit: GLAREA_01791, GLAREA_02795; succinyl-CoA synthetase beta subunit: GLAREA_03068.
  Succinate <=> Fumarate. Quinone + Succinate <=> Hydroquinone + Fumarate (R02164, EC 1.3.5.1). Catalysed by succinate dehydrogenase (ubiquinone) flavoprotein subunit: GLAREA_05732, GLAREA_12805; succinate dehydrogenase (ubiquinone) iron-sulfur subunit: GLAREA_04970; succinate dehydrogenase (ubiquinone) cytochrome b560 subunit: GLAREA_04718; succinate dehydrogenase (ubiquinone) membrane anchor subunit: GLAREA_08485.
  L-Threonine <=> Glycine. L-Threonine <=> Glycine + Acetaldehyde (R00751, EC 4.1.2.48). Catalysed by threonine aldolase: GLAREA_12251.
  L-Threonine <=> 2-Oxobutanoate. L-Threonine <=> 2-Oxobutanoate + Ammonia (R00996, EC 4.3.1.19). Catalysed by threonine dehydratase: GLAREA_04517, GLAREA_10567; L-serine/L-threonine ammonia-lyase: GLAREA_07336.
  dTDP-L-rhamnose <=> dTDP-4-oxo-6-deoxy-D-glucose. dTDP-L-rhamnose + NADP+ <=> dTDP-4-oxo-6-deoxy-D-glucose + NADPH + H+ (R08935, EC 1.1.1.-). Catalysed by 3,5-epimerase/4-reductase: GLAREA_11900.
  Fe-coproporphyrin III <=> Coproporphyrin III. Fe-coproporphyrin III + 2 H+ <=> Coproporphyrin III + Fe2+ (R11329, EC 4.99.1.9). Catalysed by protoporphyrin/coproporphyrin ferrochelatase: GLAREA_10851.
  Aminofructose 6-phosphate <=> Iminoerythrose 4-phosphate. Aminofructose 6-phosphate + D-Ribose 5-phosphate <=> Iminoerythrose 4-phosphate + Sedoheptulose 7-phosphate (R06590, EC 2.2.1.1). Catalysed by transketolase: GLAREA_03374.
  Cadaverine <=> 5-Aminopentanal. Cadaverine + H2O + Oxygen <=> 5-Aminopentanal + Ammonia + Hydrogen peroxide (R06740, EC 1.4.3.21). Catalysed by primary-amine oxidase: GLAREA_01771, GLAREA_05960, GLAREA_09118, GLAREA_09990, GLAREA_12375.
  AMP <=> ADP. ADP + H2O <=> AMP + Orthophosphate (R00122, EC 3.6.1.5). Catalysed by Golgi apyrase: GLAREA_10643.
  AMP <=> ADP. ATP + AMP <=> 2 ADP (R00127, EC 2.7.4.3). Catalysed by adenylate kinase: GLAREA_05640; adenylate kinase: GLAREA_07042.
  AMP <=> IMP. AMP + H2O <=> IMP + Ammonia (R00181, EC 3.5.4.6). Catalysed by AMP deaminase: GLAREA_05618.
  IMP <=> 1-(5'-Phosphoribosyl)-5-formamido-4-imidazolecarboxamide. IMP + H2O <=> 1-(5'-Phosphoribosyl)-5-formamido-4-imidazolecarboxamide (R01127, EC 3.5.4.10). Catalysed by phosphoribosylaminoimidazolecarboxamide formyltransferase / IMP cyclohydrolase: GLAREA_00394.
  IMP <=> Xanthosine 5'-phosphate. IMP + NAD+ + H2O <=> Xanthosine 5'-phosphate + NADH + H+ (R01130, EC 1.1.1.205). Catalysed by IMP dehydrogenase: GLAREA_08593.
  Xanthosine 5'-phosphate <=> Xanthosine. Xanthosine 5'-phosphate + H2O <=> Xanthosine + Orthophosphate (R02719, EC 3.1.3.5). Catalysed by 5'/3'-nucleotidase: GLAREA_00477.
  AMP <=> ADP. Nucleoside triphosphate + AMP <=> NDP + ADP (R00333, EC 2.7.4.10). Catalysed by nucleoside-triphosphate--adenylate kinase: GLAREA_08306.
  L-Asparagine <=> L-Aspartate. L-Asparagine + H2O <=> L-Aspartate + Ammonia (R00485, EC 3.5.1.1). Catalysed by L-asparaginase: GLAREA_01329, GLAREA_01569.
  Sulfate <=> Adenylyl sulfate. ATP + Sulfate <=> Diphosphate + Adenylyl sulfate (R00529, EC 2.7.7.4). Catalysed by sulfate adenylyltransferase: GLAREA_12150.
  L-Asparagine <=> L-Aspartate. ATP + L-Aspartate + L-Glutamine + H2O <=> AMP + Diphosphate + L-Asparagine + L-Glutamate (R00578, EC 6.3.5.4). Catalysed by asparagine synthase (glutamine-hydrolysing): GLAREA_09008.
  N-Acetylornithine <=> L-Ornithine. N-Acetylornithine + H2O <=> Acetate + L-Ornithine (R00669, EC 3.5.1.16). Catalysed by acetylornithine deacetylase: GLAREA_00740.
  Ethanol <=> Acetaldehyde. Ethanol + NADP+ <=> Acetaldehyde + NADPH + H+ (R00746, EC 1.1.1.2). Catalysed by alcohol dehydrogenase (NADP+): GLAREA_01111, GLAREA_01812, GLAREA_10413, GLAREA_12326.
  Ethanol <=> Acetaldehyde. Ethanol + NAD+ <=> Acetaldehyde + NADH + H+ (R00754, EC 1.1.1.1). Catalysed by S-(hydroxymethyl)glutathione dehydrogenase / alcohol dehydrogenase: GLAREA_03363; alcohol dehydrogenase, propanol-preferring: GLAREA_01541, GLAREA_07523, GLAREA_07526.
  5-Phosphoribosylamine <=> 5-Phospho-alpha-D-ribose 1-diphosphate. 5-Phosphoribosylamine + Diphosphate + L-Glutamate <=> L-Glutamine + 5-Phospho-alpha-D-ribose 1-diphosphate + H2O (R01072, EC 2.4.2.14). Catalysed by amidophosphoribosyltransferase: GLAREA_02592.
  L-Leucine <=> 4-Methyl-2-oxopentanoate. L-Leucine + 2-Oxoglutarate <=> 4-Methyl-2-oxopentanoate + L-Glutamate (R01090, EC 2.6.1.42). Catalysed by branched-chain amino acid aminotransferase: GLAREA_00197, GLAREA_00267, GLAREA_10040, GLAREA_10192, GLAREA_11225.
  Butanoyl-CoA <=> Crotonoyl-CoA. Butanoyl-CoA + FAD <=> FADH2 + Crotonoyl-CoA (R01175, EC 1.3.3.6, 1.3.8.7). Catalysed by acyl-CoA oxidase: GLAREA_00676; acyl-CoA dehydrogenase: GLAREA_00876, GLAREA_08110, GLAREA_12689; short-chain 2-methylacyl-CoA dehydrogenase: GLAREA_09258.
  alpha-D-Glucose <=> beta-D-Glucose (R01602, EC 5.1.3.3). Catalysed by aldose 1-epimerase: GLAREA_03479, GLAREA_05044, GLAREA_10777, GLAREA_12718.
  beta-D-Glucose <=> beta-D-Glucose 6-phosphate. ATP + beta-D-Glucose <=> ADP + beta-D-Glucose 6-phosphate (R01600, EC 2.7.1.1). Catalysed by hexokinase: GLAREA_00039, GLAREA_02282, GLAREA_02311, GLAREA_02375.
  alpha-D-Glucose <=> alpha-D-Glucose 6-phosphate. ATP + alpha-D-Glucose <=> ADP + alpha-D-Glucose 6-phosphate (R01786, EC 2.7.1.1). Catalysed by hexokinase: GLAREA_00039, GLAREA_02282, GLAREA_02311, GLAREA_02375.
  Homoisocitrate <=> 2-Oxoadipate. Homoisocitrate + NAD+ <=> 2-Oxoadipate + CO2 + NADH + H+ (R01934, EC 1.1.1.87). Catalysed by homoisocitrate dehydrogenase: GLAREA_06943.
  2-Hexaprenyl-3-methyl-5-hydroxy-6-methoxy-1,4-benzoquinone <=> Ubiquinone-6. 2-Hexaprenyl-3-methyl-5-hydroxy-6-methoxy-1,4-benzoquinone + S-Adenosyl-L-methionine <=> Ubiquinone-6 + S-Adenosyl-L-homocysteine (R02175, EC 2.1.1.64). Catalysed by polyprenyldihydroxybenzoate methyltransferase / 3-demethylubiquinol 3-O-methyltransferase: GLAREA_04560.
  N-Acetylornithine <=> N-Acetyl-L-glutamate 5-semialdehyde. N-Acetylornithine + 2-Oxoglutarate <=> N-Acetyl-L-glutamate 5-semialdehyde + L-Glutamate (R02283, EC 2.6.1.11). Catalysed by acetylornithine aminotransferase: GLAREA_03496.
  Bilirubin <=> Biliverdin. 2 Bilirubin + Oxygen <=> 2 Biliverdin + 2 H2O (R02394, EC 1.3.3.5). Catalysed by bilirubin oxidase: GLAREA_04938, GLAREA_05194.
  Prunasin <=> Mandelonitrile. Prunasin + H2O <=> Mandelonitrile + D-Glucose (R02558, EC 3.2.1.21). Catalysed by beta-glucosidase: GLAREA_11115; beta-glucosidase: GLAREA_01149, GLAREA_02050, GLAREA_02615, GLAREA_03346, GLAREA_04187, GLAREA_04709, GLAREA_06212, GLAREA_07478, GLAREA_07587, GLAREA_08403, GLAREA_08904, GLAREA_09182, GLAREA_09390, GLAREA_10799, GLAREA_11710, GLAREA_12527.
  Prunasin <=> Amygdalin. Prunasin + D-Glucose <=> Amygdalin + H2O (R02985, EC 3.2.1.21). Catalysed by beta-glucosidase: GLAREA_11115; beta-glucosidase: GLAREA_01149, GLAREA_02050, GLAREA_02615, GLAREA_03346, GLAREA_04187, GLAREA_04709, GLAREA_06212, GLAREA_07478, GLAREA_07587, GLAREA_08403, GLAREA_08904, GLAREA_09182, GLAREA_09390, GLAREA_10799, GLAREA_11710, GLAREA_12527.
  (S)-3-Hydroxybutanoyl-CoA <=> Crotonoyl-CoA. (S)-3-Hydroxybutanoyl-CoA <=> Crotonoyl-CoA + H2O (R03026, EC 4.2.1.17). Catalysed by enoyl-CoA hydratase: GLAREA_12945.
  (S)-2-Methylbutanoyl-CoA <=> 2-Methylbut-2-enoyl-CoA. (S)-2-Methylbutanoyl-CoA + Acceptor <=> 2-Methylbut-2-enoyl-CoA + Reduced acceptor (R03172, EC 1.3.8.5, 1.3.8.7). Catalysed by acyl-CoA dehydrogenase: GLAREA_00876, GLAREA_08110, GLAREA_12689; short-chain 2-methylacyl-CoA dehydrogenase: GLAREA_09258.
  Links (S)-2-Methylbutanoyl-CoA and CoA. (S)-2-Methylbutanoyl-CoA + Enzyme N6-(dihydrolipoyl)lysine <=> CoA + [Dihydrolipoyllysine-residue (2-methylpropanoyl)transferase] S-(2-methylbutanoyl)dihydrolipoyllysine (R03174, EC 2.3.1.168). Catalysed by 2-oxoisovalerate dehydrogenase E2 component (dihydrolipoyl transacylase): GLAREA_12336.
  Lathosterol <=> 5alpha-Cholest-8-en-3beta-ol (R03353, EC 5.3.3.5). Catalysed by cholestenol Delta-isomerase: GLAREA_01999.
  5-Phosphoribosylamine <=> 5'-Phosphoribosylglycinamide. ATP + 5-Phosphoribosylamine + Glycine <=> ADP + Orthophosphate + 5'-Phosphoribosylglycinamide (R04144, EC 6.3.4.13). Catalysed by phosphoribosylamine--glycine ligase / phosphoribosylformylglycinamidine cyclo-ligase: GLAREA_07080.
  5'-Phosphoribosylglycinamide <=> 5'-Phosphoribosyl-N-formylglycinamide. 10-Formyltetrahydrofolate + 5'-Phosphoribosylglycinamide <=> Tetrahydrofolate + 5'-Phosphoribosyl-N-formylglycinamide (R04325, EC 2.1.2.2). Catalysed by phosphoribosylglycinamide formyltransferase: GLAREA_11879.
  5'-Phosphoribosyl-N-formylglycinamide <=> 2-(Formamido)-N1-(5'-phosphoribosyl)acetamidine. ATP + 5'-Phosphoribosyl-N-formylglycinamide + L-Glutamine + H2O <=> ADP + Orthophosphate + 2-(Formamido)-N1-(5'-phosphoribosyl)acetamidine + L-Glutamate (R04463, EC 6.3.5.3). Catalysed by phosphoribosylformylglycinamidine synthase: GLAREA_11449.
  2-(Formamido)-N1-(5'-phosphoribosyl)acetamidine <=> Aminoimidazole ribotide. ATP + 2-(Formamido)-N1-(5'-phosphoribosyl)acetamidine <=> ADP + Orthophosphate + Aminoimidazole ribotide (R04208, EC 6.3.3.1). Catalysed by phosphoribosylamine--glycine ligase / phosphoribosylformylglycinamidine cyclo-ligase: GLAREA_07080.
  1-(5-Phospho-D-ribosyl)-5-amino-4-imidazolecarboxylate <=> Aminoimidazole ribotide. 1-(5-Phospho-D-ribosyl)-5-amino-4-imidazolecarboxylate <=> Aminoimidazole ribotide + CO2 (R04209, EC 4.1.1.21). Catalysed by phosphoribosylaminoimidazole carboxylase: GLAREA_02172.
  1-(5-Phospho-D-ribosyl)-5-amino-4-imidazolecarboxylate <=> 1-(5'-Phosphoribosyl)-5-amino-4-(N-succinocarboxamide)-imidazole. ATP + 1-(5-Phospho-D-ribosyl)-5-amino-4-imidazolecarboxylate + L-Aspartate <=> ADP + Orthophosphate + 1-(5'-Phosphoribosyl)-5-amino-4-(N-succinocarboxamide)-imidazole (R04591, EC 6.3.2.6). Catalysed by phosphoribosylaminoimidazole-succinocarboxamide synthase: GLAREA_12011.
  1-(5'-Phosphoribosyl)-5-amino-4-(N-succinocarboxamide)-imidazole <=> 1-(5'-Phosphoribosyl)-5-amino-4-imidazolecarboxamide. 1-(5'-Phosphoribosyl)-5-amino-4-(N-succinocarboxamide)-imidazole <=> Fumarate + 1-(5'-Phosphoribosyl)-5-amino-4-imidazolecarboxamide (R04559, EC 4.3.2.2). Catalysed by adenylosuccinate lyase: GLAREA_01322.
  1-(5'-Phosphoribosyl)-5-amino-4-imidazolecarboxamide <=> 1-(5'-Phosphoribosyl)-5-formamido-4-imidazolecarboxamide. 10-Formyltetrahydrofolate + 1-(5'-Phosphoribosyl)-5-amino-4-imidazolecarboxamide <=> Tetrahydrofolate + 1-(5'-Phosphoribosyl)-5-formamido-4-imidazolecarboxamide (R04560, EC 2.1.2.3). Catalysed by phosphoribosylaminoimidazolecarboxamide formyltransferase / IMP cyclohydrolase: GLAREA_00394.
  (2S,3S)-3-Hydroxy-2-methylbutanoyl-CoA <=> 2-Methylacetoacetyl-CoA. (2S,3S)-3-Hydroxy-2-methylbutanoyl-CoA + NAD+ <=> 2-Methylacetoacetyl-CoA + NADH + H+ (R04203, EC 1.1.1.178, 1.1.1.35). Catalysed by 3-hydroxyacyl-CoA dehydrogenase / 3-hydroxy-2-methylbutyryl-CoA dehydrogenase: GLAREA_10926.
  (2S,3S)-3-Hydroxy-2-methylbutanoyl-CoA <=> 2-Methylbut-2-enoyl-CoA. (2S,3S)-3-Hydroxy-2-methylbutanoyl-CoA <=> 2-Methylbut-2-enoyl-CoA + H2O (R04204, EC 4.2.1.17). Catalysed by enoyl-CoA hydratase: GLAREA_12945.
  Homoisocitrate <=> (Z)-But-1-ene-1,2,4-tricarboxylate. Homoisocitrate <=> (Z)-But-1-ene-1,2,4-tricarboxylate + H2O (R04371, EC 4.2.1.36). Catalysed by homoaconitate hydratase: GLAREA_01173.
  Lathosterol <=> 7-Dehydrocholesterol. Lathosterol + 2 Ferrocytochrome b5 + Oxygen + 2 H+ <=> 7-Dehydrocholesterol + 2 Ferricytochrome b5 + 2 H2O (R07215, EC 1.14.19.20). Catalysed by Delta7-sterol 5-desaturase: GLAREA_10324.
  1,7-Dimethylxanthine <=> 1,7-Dimethyluric acid. 1,7-Dimethylxanthine + Oxygen + H2O <=> 1,7-Dimethyluric acid + Hydrogen peroxide (R07977, EC 1.17.3.2). Catalysed by xanthine dehydrogenase/oxidase: GLAREA_08868, GLAREA_09632.
  Versiconol acetate <=> Versiconol. Versiconol acetate + H2O <=> Versiconol + Acetate (R10398, EC 3.1.1.94). Catalysed by versiconal hemiacetal acetate esterase: GLAREA_08109.
  Very-long-chain (3R)-3-hydroxyacyl-CoA <=> Very-long-chain 3-oxoacyl-CoA. Very-long-chain (3R)-3-hydroxyacyl-CoA + NADP+ <=> Very-long-chain 3-oxoacyl-CoA + NADPH + H+ (R10826, EC 1.1.1.330). Catalysed by 17beta-estradiol 17-dehydrogenase / very-long-chain 3-oxoacyl-CoA reductase: GLAREA_08762, GLAREA_12525.
  Very-long-chain (3R)-3-hydroxyacyl-CoA <=> Very-long-chain trans-2,3-dehydroacyl-CoA. Very-long-chain (3R)-3-hydroxyacyl-CoA <=> Very-long-chain trans-2,3-dehydroacyl-CoA + H2O (R10827, EC 4.2.1.134). Catalysed by very-long-chain (3R)-3-hydroxyacyl-CoA dehydratase: GLAREA_04533.
  Very-long-chain trans-2,3-dehydroacyl-CoA <=> Very-long-chain acyl-CoA. Very-long-chain acyl-CoA + NADP+ <=> Very-long-chain trans-2,3-dehydroacyl-CoA + NADPH + H+ (R10828, EC 1.3.1.93). Catalysed by very-long-chain enoyl-CoA reductase: GLAREA_03598.
  UDP-glucose <=> D-Glucose 1-phosphate. UTP + D-Glucose 1-phosphate <=> Diphosphate + UDP-glucose (R00289, EC 2.7.7.9). Catalysed by UTP--glucose-1-phosphate uridylyltransferase: GLAREA_04810.
  UDP-glucose <=> Amylose. UDP-glucose + Amylose <=> UDP + Amylose (R00292, EC 2.4.1.11). Catalysed by glycogen synthase: GLAREA_11708; glycogenin: GLAREA_05505.
  D-Fructose <=> D-Fructose 6-phosphate. ATP + D-Fructose <=> ADP + D-Fructose 6-phosphate (R00760, EC 2.7.1.1). Catalysed by hexokinase: GLAREA_00039, GLAREA_02282, GLAREA_02311, GLAREA_02375.
  Sucrose <=> D-Fructose. Sucrose + H2O <=> D-Fructose + D-Glucose (R00801, EC 3.2.1.20, 3.2.1.26). Catalysed by alpha-glucosidase: GLAREA_07300, GLAREA_07983, GLAREA_08865; beta-fructofuranosidase: GLAREA_01823, GLAREA_04449.
  UDP-glucose <=> alpha,alpha'-Trehalose 6-phosphate. UDP-glucose + alpha-D-Glucose 6-phosphate <=> UDP + alpha,alpha'-Trehalose 6-phosphate (R02737, EC 2.4.1.15). Catalysed by trehalose 6-phosphate synthase: GLAREA_10139; trehalose 6-phosphate synthase/phosphatase: GLAREA_07582.
  alpha,alpha'-Trehalose 6-phosphate <=> alpha,alpha-Trehalose. alpha,alpha'-Trehalose 6-phosphate + H2O <=> alpha,alpha-Trehalose + Orthophosphate (R02778, EC 3.1.3.12). Catalysed by trehalose 6-phosphate synthase/phosphatase: GLAREA_07582.
  (S)-3-Methyl-2-oxopentanoic acid + Enzyme N6-(lipoyl)lysine <=> [Dihydrolipoyllysine-residue (2-methylpropanoyl)transferase] S-(2-methylbutanoyl)dihydrolipoyllysine + CO2 (R04225, EC 1.2.4.4). Catalysed by 2-oxoisovalerate dehydrogenase E1 component subunit alpha: GLAREA_02572; 2-oxoisovalerate dehydrogenase E1 component subunit beta: GLAREA_01501.
  Prephytoene diphosphate <=> all-trans-Phytoene + Diphosphate (R07270, EC 2.5.1.32). Catalysed by 15-cis-phytoene synthase / lycopene beta-cyclase: GLAREA_08044.
  Episterol + 2 Ferrocytochrome b5 + Oxygen + 2 H+ <=> 5,7,24(28)-Ergostatrienol + 2 Ferricytochrome b5 + 2 H2O (R07505). Catalysed by Delta7-sterol 5-desaturase: GLAREA_10324.
  Enzyme N6-(dihydrolipoyl)lysine + NAD+ <=> Enzyme N6-(lipoyl)lysine + NADH + H+ (R07618, EC 1.8.1.4). Catalysed by dihydrolipoyl dehydrogenase: GLAREA_12425.

## Other genes on the map
  GLAREA_07922: Thiamin diphosphate-binding fold (THDP-binding) [K01568; EC 4.1.1.1]
  GLAREA_10465: N-terminal nucleophile aminohydrolases (Ntn hydrolases) [K19200]
  GLAREA_11092: N-terminal nucleophile aminohydrolases (Ntn hydrolases) [K19200]
  GLAREA_05131: PLP-dependent transferase [K20247; EC 4.4.1.36]
  GLAREA_08954: PLP-dependent transferase [K20247; EC 4.4.1.36]
  GLAREA_00276: Class I glutamine amidotransferase-like protein [K22314; EC 3.4.19.16]
  GLAREA_00273: UDP-Glycosyltransferase/glycogen phosphorylase [K22337]

This pathway is Biosynthesis of secondary metabolites - Glarea lozoyensis.
KEGG pathway glz01110

## Modules complete in this genome
  Valine/isoleucine biosynthesis, pyruvate => valine / 2-oxobutanoate => isoleucine (M00019)
  Shikimate pathway, phosphoenolpyruvate + erythrose-4P => chorismate (M00022)
  Tryptophan biosynthesis, chorismate => tryptophan (M00023)
  Phenylalanine biosynthesis, chorismate => phenylpyruvate => phenylalanine (M00024)
  C10-C20 isoprenoid biosynthesis, non-plant eukaryotes (M00367)
  Histidine biosynthesis, PRPP => histidine (M00026)
  Glyoxylate cycle (M00012)
  Ergocalciferol biosynthesis, FPP => ergosterol/ergocalciferol (M00102)
  Threonine biosynthesis, aspartate => homoserine => threonine (M00018)
  C5 isoprenoid biosynthesis, mevalonate pathway (M00095)
  Lycopene biosynthesis, geranylgeranyl-PP => lycopene (M00097)
  Leucine biosynthesis, 2-oxoisovalerate => 2-oxoisocaproate (M00432)
  Heme biosynthesis, animals and fungi, glycine => heme (M00868)
  Chanoclavine aldehyde biosynthesis, tryptophan => chanoclavine-I aldehyde (M00963)
  Ergothioneine biosynthesis, fungi, histidine => ergothioneine (M01061)
